Ethylbenzene degradation in Staphylococcus saprophyticus subsp. saprophyticus (strain ATCC 15305 / DSM 20229)
Subsystem of Path2Models BMID000000141366, a genome-scale metabolic model of Staphylococcus saprophyticus subsp. saprophyticus (strain ATCC 15305 / DSM 20229). It holds 1 reaction and 1 gene.
The model assigns no subsystems; reactions are grouped by the KEGG pathway of their KEGG reaction, so a group may be only a fragment of its pathway. Arrows are two-way because the pipeline did not curate directions.

- CoA + 3-oxo-3-phenylpropionyl-CoA <-> acetyl-CoA(4-) + benzoyl-CoA in the intracellular. R05506 (EC 2.3.1.-, 2.3.1.16), encoded by SSP_RS12165 [SSP2423].